SRR9274705.asm1 (Gibbons-Lab/2021_microbiome_course_data): Fatty Acid Metabolism
Organism: an organism or community that the file does not name
34 reactions and 11 genes.
The model file names no subsystems; reactions are grouped by the subsystem or pathway that their identifiers have in BiGG, VMH, KEGG or MetaCyc, so a group may be only a fragment of its pathway.

- H2O + Linoleic coenzyme A => CoA + H+ + Linoleic acid (all cis C18:2) n-6 in the cytosol. Linoleoyl-CoA hydrolase (18:2(9Z,12Z)) (EC 3.1.2.2), no gene assigned.
- ATP + CoA + Tetradecenoate (n-C14:1) => AMP + Diphosphate + Tetradecenoyl-CoA (n-C14:1CoA) in the cytosol. Fatty acid  CoA ligase  tetradecenoate (EC 6.2.1.3), encoded by k141_121_64 or k141_133_14 or k141_171_33 or k141_23_39 or k141_34_88.
- ATP + CoA + Hexanoate (n-C6:0) => AMP + Hexanoyl-CoA (n-C6:0CoA) + Diphosphate in the cytosol. Fatty acid  CoA ligase  hexanoate, encoded by k141_171_33.
- ATP [cytosol] + CoA [cytosol] + H+ [periplasm] + Heptanoate [periplasm] => AMP [cytosol] + H+ [cytosol] + Heptanoyl-COA [cytosol] + Diphosphate [cytosol]. Fatty acid  CoA ligase  heptanoate transport via vectoral Co A coupling, encoded by k141_153_28 or k141_171_33.
- FAD + Heptanoyl-COA + 2 H+ <=> FADH2 + Hep 2 enoyl CoA in the cytosol. Acyl CoA dehydrogenase  heptanoyl CoA, no gene assigned.
- H2O + Heptanoyl-COA => CoA + H+ + Heptanoate in the cytosol. Fatty acid CoA thioesterase  heptanoate, no gene assigned.
- ATP + CoA + Heptanoate => AMP + Heptanoyl-COA + Diphosphate in the cytosol. Acyl-CoA synthetase (7:0), encoded by k141_171_33 or k141_23_39.
- ATP [cytosol] + CoA [cytosol] + H+ [periplasm] + 5 phenylvaleric acid [periplasm] => AMP [cytosol] + H+ [cytosol] + Diphosphate [cytosol] + Phenyl Pentanoyl CoA Phe C50CoA [cytosol]. Fatty acid  CoA ligase  Phenyl pentanoate transport via vectoral Co A coupling, encoded by k141_153_28 or k141_171_33.
- FAD + Phenyl Pentanoyl CoA Phe C50CoA + 2 H+ <=> FADH2 + Phenyl pent 2 enoyl CoA in the cytosol. Acyl CoA dehydrogenase  Phenylpentanoyl CoA, no gene assigned.
- ATP [cytosol] + CoA [cytosol] + H+ [periplasm] + 6 Phenylhexanoic acid [periplasm] => AMP [cytosol] + H+ [cytosol] + Phenyl Hexanoyl CoA Phe C160CoA [cytosol] + Diphosphate [cytosol]. Fatty acid  CoA ligase  Phenyl hexanoate transport via vectoral Co A coupling, encoded by k141_153_28 or k141_171_33.
- FAD + Phenyl Hexanoyl CoA Phe C160CoA + 2 H+ <=> FADH2 + Phenyl hexa 2 enoyl CoA in the cytosol. Acyl CoA dehydrogenase  Phenylhexanoyl CoA, no gene assigned.
- ATP [cytosol] + CoA [cytosol] + H+ [periplasm] + 7 Phenylheptanoic acid [periplasm] => AMP [cytosol] + H+ [cytosol] + Phenyl Heptanoyl CoA Phe C70CoA [cytosol] + Diphosphate [cytosol]. Fatty acid  CoA ligase  Phenyl heptanoate transport via vectoral Co A coupling, encoded by k141_153_28 or k141_171_33.
- FAD + Phenyl Heptanoyl CoA Phe C70CoA + 2 H+ <=> FADH2 + Phenyl hepta 2 enoyl CoA in the cytosol. Acyl CoA dehydrogenase  Phenylheptanoyl CoA, no gene assigned.
- ATP [cytosol] + CoA [cytosol] + H+ [periplasm] + 8 Phenyloctanoic acid [periplasm] => AMP [cytosol] + H+ [cytosol] + Phenyl Octanoyl CoA Phe C80CoA [cytosol] + Diphosphate [cytosol]. Fatty acid  CoA ligase  Phenyl octanoate transport via vectoral Co A coupling, encoded by k141_153_28 or k141_171_33.
- FAD + Phenyl Octanoyl CoA Phe C80CoA + 2 H+ <=> FADH2 + Phenyl octa 2 enoyl CoA in the cytosol. Acyl CoA dehydrogenase  Phenyloctanoyl CoA, no gene assigned.
- H2O + Vaccenyl coenzyme A => CoA + H+ + Vaccenic acid in the cytosol. Palmitoyl Coenzyme A Hydrolase, no gene assigned.
- H+ + Malonyl CoA => Acetyl-CoA + CO2 in the cytosol. Malonyl-CoA Decarboxylase cytoplasmic (EC 4.1.1.9), encoded by k141_128_57 and k141_53_24 and k141_53_25.
- Acetyl-CoA + 8 H+ + 3 Malonyl CoA + 6 NADPH => 3 CO2 + 4 CoA + 2 H2O + 6 NADP+ + Octanoate (n-C8:0) in the cytosol. Fatty acid synthase  n C80   lumped reaction (EC 2.3.1.85), encoded by k141_37_33.
- 3 H+ + Malonyl CoA + 2 NADPH + Octanoate (n-C8:0) => CO2 + CoA + Decanoate (n-C10:0) + H2O + 2 NADP+ in the cytosol. Fatty acid synthase  n C100 (EC 2.3.1.85), encoded by k141_37_33.
- Decanoate (n-C10:0) + 3 H+ + Malonyl CoA + 2 NADPH => CO2 + CoA + Dodecanoate (n-C12:0) + H2O + 2 NADP+ in the cytosol. Fatty acid synthase  n C120 (EC 2.3.1.85), encoded by k141_37_33.
- Dodecanoate (n-C12:0) + 3 H+ + Malonyl CoA + 2 NADPH => CO2 + CoA + H2O + 2 NADP+ + Tetradecanoate (n-C14:0) in the cytosol. Fatty acid synthase  n C140 (EC 2.3.1.85), encoded by k141_21_3 or k141_37_33.
- 3 H+ + Malonyl CoA + 2 NADPH + Tetradecanoate (n-C14:0) => CO2 + CoA + H2O + Hexadecanoate (n-C16:0) + 2 NADP+ in the cytosol. Fatty acid synthase  n C160 (EC 2.3.1.85), encoded by k141_37_33.
- ATP + 8 CoA + 7 FAD + 7 H2O + Hexadecanoate (n-C16:0) + 7 NAD+ => 8 Acetyl-CoA + AMP + 7 FADH2 + 7 H+ + 7 NADH + Diphosphate in the cytosol. Fatty acid oxidation (n-C16:0), no gene assigned.
- 3 H+ + Hexadecanoate (n-C16:0) + Malonyl CoA + 2 NADPH => CO2 + CoA + H2O + 2 NADP+ + Octadecanoate (n-C18:0) in the cytosol. Fatty acid synthase  n C180 (EC 2.3.1.85), encoded by k141_37_33.
- ATP + 9 CoA + 8 FAD + 8 H2O + 8 NAD+ + Octadecanoate (n-C18:0) => 9 Acetyl-CoA + AMP + 8 FADH2 + 8 H+ + 8 NADH + Diphosphate in the cytosol. Fatty acid oxidation (octadecanoate), no gene assigned.
- 4 H+ + Hexadecanoate (n-C16:0) + Malonyl CoA + 3 NADPH + O2 => CO2 + CoA + 3 H2O + 3 NADP+ + Octadecenoate (n-C18:1) in the cytosol. Fatty acid synthase  n C181, encoded by k141_37_33.
- ATP + 9 CoA + 7 FAD + 8 H2O + 8 NAD+ + Octadecenoate (n-C18:1) => 9 Acetyl-CoA + AMP + 7 FADH2 + 8 H+ + 8 NADH + Diphosphate in the cytosol. FAO10, no gene assigned.
- 4 H+ + Malonyl CoA + 3 NADPH + O2 + Tetradecanoate (n-C14:0) => CO2 + CoA + 3 H2O + Hexadecenoate (n-C16:1) + 3 NADP+ in the cytosol. Fatty acid synthase  n C161, encoded by k141_37_33.
- ATP + 8 CoA + 6 FAD + 7 H2O + Hexadecenoate (n-C16:1) + 7 NAD+ => 8 Acetyl-CoA + AMP + 6 FADH2 + 7 H+ + 7 NADH + Diphosphate in the cytosol. FAO11, no gene assigned.
- ATP + CoA + Dodecanoate (n-C12:0) => AMP + Dodecanoyl-CoA (n-C12:0CoA) + Diphosphate in the cytosol. Long-Chain-Fatty-Acid Coenzyme A Ligase, encoded by k141_133_14 or k141_171_33 or k141_23_39 or k141_34_88.
- H2O + Pentanoyl-CoA => CoA + H+ + Pentanoate in the cytosol. Fatty acid CoA thioesterase  pentanoate, no gene assigned.
- ATP + CoA + Pentanoate => AMP + Diphosphate + Pentanoyl-CoA in the cytosol. Fatty acid  CoA ligase  pentanoate, encoded by k141_171_33.
- H2O + Nonanoyl CoA => CoA + H+ + Nonanoate in the cytosol. Fatty acid CoA thioesterase  nonanoate, no gene assigned.
- ATP + CoA + Nonanoate => AMP + Nonanoyl CoA + Diphosphate in the cytosol. Fatty acid  CoA ligase  nonanoic acid, encoded by k141_171_33.

Genes: k141_121_64, k141_133_14, k141_171_33, k141_23_39, k141_34_88, k141_153_28, k141_37_33, k141_21_3, k141_128_57, k141_53_24, k141_53_25